Pathway: Lysine biosynthesis - Yersinia enterocolitica subsp. palearctica 105.5R(r) (serotype:O:9)
KEGG pathway yep00300
Organism: Yersinia enterocolitica subsp. palearctica 105.5R(r) (serotype:O:9) (Prokaryotes > Bacteria > Enterobacteria > Yersinia)
The steps and any description are KEGG's general ones. This genome's genes are matched to them by orthology.
Class: Metabolism > Amino acid metabolism

[Lysine biosynthesis, succinyl-DAP pathway, aspartate => lysine (module M00016, complete in this genome)]
Step 1: L-Aspartate => 4-Phospho-L-aspartate. ATP + L-Aspartate <=> ADP + 4-Phospho-L-aspartate (R00480, EC 2.7.2.4). Catalysed by aspartate kinase: YE105_C3589; bifunctional aspartokinase / homoserine dehydrogenase 1: YE105_C0607; bifunctional aspartokinase / homoserine dehydrogenase 2: YE105_C0114.
Step 2: 4-Phospho-L-aspartate => L-Aspartate 4-semialdehyde. L-Aspartate 4-semialdehyde + Orthophosphate + NADP+ <=> 4-Phospho-L-aspartate + NADPH + H+ (R02291, EC 1.2.1.11). Catalysed by aspartate-semialdehyde dehydrogenase: YE105_C3737.
Step 3: L-Aspartate 4-semialdehyde => (2S,4S)-4-Hydroxy-2,3,4,5-tetrahydrodipicolinate. L-Aspartate 4-semialdehyde + Pyruvate <=> (2S,4S)-4-Hydroxy-2,3,4,5-tetrahydrodipicolinate + H2O (R10147, EC 4.3.3.7). Catalysed by 4-hydroxy-tetrahydrodipicolinate synthase: YE105_C2957.
Step 4: (2S,4S)-4-Hydroxy-2,3,4,5-tetrahydrodipicolinate => 2,3,4,5-Tetrahydrodipicolinate. 2,3,4,5-Tetrahydrodipicolinate + NAD+ + H2O <=> (2S,4S)-4-Hydroxy-2,3,4,5-tetrahydrodipicolinate + NADH + H+ (R04198, EC 1.17.1.8). Catalysed by 4-hydroxy-tetrahydrodipicolinate reductase: YE105_C0625. Alternatively: 2,3,4,5-Tetrahydrodipicolinate + NADP+ + H2O <=> (2S,4S)-4-Hydroxy-2,3,4,5-tetrahydrodipicolinate + NADPH + H+ (R04199, EC 1.17.1.8). Catalysed by 4-hydroxy-tetrahydrodipicolinate reductase: YE105_C0625.
Step 5: 2,3,4,5-Tetrahydrodipicolinate => N-Succinyl-2-L-amino-6-oxoheptanedioate. Succinyl-CoA + 2,3,4,5-Tetrahydrodipicolinate + H2O <=> CoA + N-Succinyl-2-L-amino-6-oxoheptanedioate (R04365, EC 2.3.1.117). Catalysed by 2,3,4,5-tetrahydropyridine-2,6-dicarboxylate N-succinyltransferase: YE105_C0967.
Step 6: N-Succinyl-2-L-amino-6-oxoheptanedioate <=> N-Succinyl-LL-2,6-diaminoheptanedioate. N-Succinyl-LL-2,6-diaminoheptanedioate + 2-Oxoglutarate <=> N-Succinyl-2-L-amino-6-oxoheptanedioate + L-Glutamate (R04475, EC 2.6.1.17). Catalysed by acetylornithine/N-succinyldiaminopimelate aminotransferase: YE105_C3672.
Step 7: N-Succinyl-LL-2,6-diaminoheptanedioate => LL-2,6-Diaminoheptanedioate. N-Succinyl-LL-2,6-diaminoheptanedioate + H2O <=> Succinate + LL-2,6-Diaminoheptanedioate (R02734, EC 3.5.1.18). Catalysed by succinyl-diaminopimelate desuccinylase: YE105_C2942.
Step 8: LL-2,6-Diaminoheptanedioate <=> meso-2,6-Diaminoheptanedioate (R02735, EC 5.1.1.7). Catalysed by diaminopimelate epimerase: YE105_C0192.
Step 9: meso-2,6-Diaminoheptanedioate => L-Lysine. meso-2,6-Diaminoheptanedioate <=> L-Lysine + CO2 (R00451, EC 4.1.1.20). Catalysed by diaminopimelate decarboxylase: YE105_C0930.

[Further reactions]
* meso-2,6-Diaminoheptanedioate => UDP-N-acetylmuramoyl-L-alanyl-gamma-D-glutamyl-meso-2,6-diaminopimelate. ATP + UDP-N-acetylmuramoyl-L-alanyl-D-glutamate + meso-2,6-Diaminoheptanedioate <=> ADP + Orthophosphate + UDP-N-acetylmuramoyl-L-alanyl-gamma-D-glutamyl-meso-2,6-diaminopimelate (R02788, EC 6.3.2.13). Catalysed by UDP-N-acetylmuramoyl-L-alanyl-D-glutamate--2,6-diaminopimelate ligase: YE105_C0785.
* UDP-N-acetylmuramoyl-L-alanyl-gamma-D-glutamyl-meso-2,6-diaminopimelate => UDP-N-acetylmuramoyl-L-alanyl-D-glutamyl-6-carboxy-L-lysyl-D-alanyl-D-alanine. ATP + UDP-N-acetylmuramoyl-L-alanyl-gamma-D-glutamyl-meso-2,6-diaminopimelate + D-Alanyl-D-alanine <=> ADP + Orthophosphate + UDP-N-acetylmuramoyl-L-alanyl-D-glutamyl-6-carboxy-L-lysyl-D-alanyl-D-alanine (R04617, EC 6.3.2.10). Catalysed by UDP-N-acetylmuramoyl-tripeptide--D-alanyl-D-alanine ligase: YE105_C0786.
* L-Homoserine <=> L-Aspartate 4-semialdehyde. L-Homoserine + NAD+ <=> L-Aspartate 4-semialdehyde + NADH + H+ (R01773, EC 1.1.1.3). Catalysed by bifunctional aspartokinase / homoserine dehydrogenase 1: YE105_C0607; bifunctional aspartokinase / homoserine dehydrogenase 2: YE105_C0114.
* L-Homoserine <=> L-Aspartate 4-semialdehyde. L-Homoserine + NADP+ <=> L-Aspartate 4-semialdehyde + NADPH + H+ (R01775, EC 1.1.1.3). Catalysed by bifunctional aspartokinase / homoserine dehydrogenase 1: YE105_C0607; bifunctional aspartokinase / homoserine dehydrogenase 2: YE105_C0114.

[Modules complete in this genome]
* Lysine biosynthesis, succinyl-DAP pathway, aspartate => lysine (M00016)
